Transport, periplasmatic in Photobacterium sp SKA34 (part 2 of 2)
Subsystem of AGORA2 Photobacterium sp SKA34, a genome-scale metabolic model of Photobacterium sp SKA34, version 2.01. It holds 296 reactions.
Reactions are grouped by the subsystem they have in other AGORA2 strains.

- Glycylproline [extracellular] <=> Glycylproline [periplasm]. Glycylproline diffusion extracellular to periplasm, no gene assigned.
- ATP [cytoplasm] + Glycylproline [periplasm] + H2O [cytoplasm] => ADP [cytoplasm] + Glycylproline [cytoplasm] + H+ [cytoplasm] + phosphate [cytoplasm]. Glycyl-L-proline transport via ABC system, periplasmatic, no gene assigned.
- Glycyl-L-tyrosine [extracellular] <=> Glycyl-L-tyrosine [periplasm]. Glycyl-L-tyrosine diffusion extracellular to periplasm, no gene assigned.
- ATP [cytoplasm] + Glycyl-L-tyrosine [periplasm] + H2O [cytoplasm] => ADP [cytoplasm] + Glycyl-L-tyrosine [cytoplasm] + H+ [cytoplasm] + phosphate [cytoplasm]. Glycyl-L-tyrosine transport via ABC system, periplasmatic, no gene assigned.
- Glycine [extracellular] <=> Glycine [periplasm]. Glycine diffusion extracellular to periplasm, no gene assigned.
- Glycine [periplasm] + H+ [periplasm] => Glycine [cytoplasm] + H+ [cytoplasm]. glycine transport in via proton symport, periplasmatic, no gene assigned.
- Glycine [periplasm] + Sodium [periplasm] <=> Glycine [cytoplasm] + Sodium [cytoplasm]. glycine reversible transport via sodium symport, periplasmatic, no gene assigned.
- H2O [extracellular] <=> H2O [periplasm]. Water diffusion extracellular to periplasm, no gene assigned.
- H2O [periplasm] <=> H2O [cytoplasm]. H2O Transport via Diffusion, periplasmatic, no gene assigned.
- Hexadecanoate (n-C16:0) [extracellular] <=> Hexadecanoate (n-C16:0) [periplasm]. Hexadecanoate (n-C16:0) diffusion extracellular to periplasm, no gene assigned.
- H+ [periplasm] + Hexadecanoate (n-C16:0) [periplasm] => H+ [cytoplasm] + Hexadecanoate (n-C16:0) [cytoplasm]. Hexadecanoate transport via proton symport, periplasmatic, no gene assigned.
- ATP [cytoplasm] + H2O [cytoplasm] + Hg2+ [cytoplasm] => ADP [cytoplasm] + H+ [cytoplasm] + Hg2+ [periplasm] + phosphate [cytoplasm]. Mercury (Hg+2) ABC transporter, periplasmatic, no gene assigned.
- Hg2+ [extracellular] <=> Hg2+ [periplasm]. Hg2+ diffusion extracellular to periplasm, no gene assigned.
- L-histidine [extracellular] <=> L-histidine [periplasm]. L-histidine diffusion extracellular to periplasm, no gene assigned.
- ATP [cytoplasm] + H2O [cytoplasm] + L-histidine [periplasm] => ADP [cytoplasm] + H+ [cytoplasm] + L-histidine [cytoplasm] + phosphate [cytoplasm]. L-histidine transport via ABC system, periplasmatic (EC 3.6.3.21), no gene assigned.
- Hypoxanthine [extracellular] <=> Hypoxanthine [periplasm]. Hypoxanthine diffusion extracellular to periplasm, no gene assigned.
- Hypoxanthine [periplasm] => Hypoxanthine [cytoplasm]. Hypoxanthine transport irreversible, periplasmatic, no gene assigned.
- H+ [extracellular] <=> H+ [periplasm]. proton diffusion extracellular to periplasm, no gene assigned.
- L-isoleucine [extracellular] <=> L-isoleucine [periplasm]. L-isoleucine diffusion extracellular to periplasm, no gene assigned.
- H+ [periplasm] + L-isoleucine [periplasm] <=> H+ [cytoplasm] + L-isoleucine [cytoplasm]. L-isoleucine reversible transport via proton symport, periplasmatic, no gene assigned.
- Inosine [extracellular] <=> Inosine [periplasm]. Inosine diffusion extracellular to periplasm, no gene assigned.
- H+ [periplasm] + Inosine [periplasm] <=> H+ [cytoplasm] + Inosine [cytoplasm]. Inosine Transport in via Proton Symport, Reversible, periplasmatic, no gene assigned.
- potassium [extracellular] <=> potassium [periplasm]. potassium diffusion extracellular to periplasm, no gene assigned.
- potassium [periplasm] <=> potassium [cytoplasm]. potassium transport via uniport reversible (facilitated diffusion), periplasmatic, no gene assigned.
- H+ [periplasm] + potassium [cytoplasm] => H+ [cytoplasm] + potassium [periplasm]. potassium proton antiporter irreversible, periplasmatic, no gene assigned.
- D-lactate [extracellular] <=> D-lactate [periplasm]. D-lactate diffusion extracellular to periplasm, no gene assigned.
- H+ [periplasm] + D-lactate [periplasm] <=> H+ [cytoplasm] + D-lactate [cytoplasm]. D-Lactate Transport via Proton Symport, periplasmatic, no gene assigned.
- L-lactate [extracellular] <=> L-lactate [periplasm]. L-lactate diffusion extracellular to periplasm, no gene assigned.
- H+ [periplasm] + L-lactate [periplasm] <=> H+ [cytoplasm] + L-lactate [cytoplasm]. L-Lactate Reversible Transport via Proton Symport, periplasmatic, no gene assigned.
- L-leucine [extracellular] <=> L-leucine [periplasm]. L-leucine diffusion extracellular to periplasm, no gene assigned.
- H+ [periplasm] + L-leucine [periplasm] <=> H+ [cytoplasm] + L-leucine [cytoplasm]. L-leucine reversible transport via proton symport, periplasmatic, no gene assigned.
- L-lysine [extracellular] <=> L-lysine [periplasm]. L-lysine diffusion extracellular to periplasm, no gene assigned.
- ATP [cytoplasm] + H2O [cytoplasm] + L-lysine [periplasm] => ADP [cytoplasm] + H+ [cytoplasm] + L-lysine [cytoplasm] + phosphate [cytoplasm]. L-lysine transport via ABC system, periplasmatic (EC 3.6.3.21), no gene assigned.
- H+ [periplasm] + L-lysine [cytoplasm] <=> H+ [cytoplasm] + L-lysine [periplasm]. L-lysine transport out via proton antiport reversible, periplasmatic, no gene assigned.
- Maltohexaose [extracellular] <=> Maltohexaose [periplasm]. Maltohexaose diffusion extracellular to periplasm, no gene assigned.
- ATP [cytoplasm] + H2O [cytoplasm] + Maltohexaose [periplasm] => ADP [cytoplasm] + H+ [cytoplasm] + Maltohexaose [cytoplasm] + phosphate [cytoplasm]. maltohexaose transport via ABC system, periplasmatic, no gene assigned.
- maltotriose [extracellular] <=> maltotriose [periplasm]. maltotriose diffusion extracellular to periplasm, no gene assigned.
- ATP [cytoplasm] + H2O [cytoplasm] + maltotriose [periplasm] => ADP [cytoplasm] + H+ [cytoplasm] + maltotriose [cytoplasm] + phosphate [cytoplasm]. Maltotriose transport via ABC system, periplasmatic (EC 3.6.3), no gene assigned.
- Maltose [extracellular] <=> Maltose [periplasm]. Maltose diffusion extracellular to periplasm, no gene assigned.
- ATP [cytoplasm] + H2O [cytoplasm] + Maltose [periplasm] => ADP [cytoplasm] + H+ [cytoplasm] + Maltose [cytoplasm] + phosphate [cytoplasm]. maltose transport via ABC system, periplasmatic (EC 3.6.3.19), no gene assigned.
- Maltose [periplasm] + Phosphoenolpyruvate [cytoplasm] => Maltose 6-phosphate [cytoplasm] + Pyruvate [cytoplasm]. maltose transport via PEP:Pyr PTS, periplasmatic, no gene assigned.
- D-Mannose 6-phosphate [extracellular] <=> D-Mannose 6-phosphate [periplasm]. D-Mannose 6-phosphate diffusion extracellular to periplasm, no gene assigned.
- D-Mannose 6-phosphate [periplasm] + 2 phosphate [cytoplasm] => D-Mannose 6-phosphate [cytoplasm] + 2 phosphate [periplasm]. Mannose-6-phosphate transport via phosphate antiport, periplasmatic, no gene assigned.
- mannotriose (beta-1,4) [extracellular] <=> mannotriose (beta-1,4) [periplasm]. mannotriose (beta-1,4) diffusion extracellular to periplasm, no gene assigned.
- ATP [cytoplasm] + H2O [cytoplasm] + mannotriose (beta-1,4) [periplasm] => ADP [cytoplasm] + H+ [cytoplasm] + mannotriose (beta-1,4) [cytoplasm] + phosphate [cytoplasm]. mannotriose transport via ABC transporter, periplasmatic, no gene assigned.
- D-Mannose [extracellular] <=> D-Mannose [periplasm]. D-Mannose diffusion extracellular to periplasm, no gene assigned.
- D-Mannose [periplasm] + Phosphoenolpyruvate [cytoplasm] => D-Mannose 6-phosphate [cytoplasm] + Pyruvate [cytoplasm]. D-mannose transport via PEP:Pyr PTS, periplasmatic, no gene assigned.
- Melibiose [extracellular] <=> Melibiose [periplasm]. Melibiose diffusion extracellular to periplasm, no gene assigned.
- H+ [periplasm] + Melibiose [periplasm] <=> H+ [cytoplasm] + Melibiose [cytoplasm]. Melibiose transport in via symport, reversible, periplasmatic, no gene assigned.
- L-methionyl-L-alanine [extracellular] <=> L-methionyl-L-alanine [periplasm]. L-methionyl-L-alanine diffusion extracellular to periplasm, no gene assigned.
- ATP [cytoplasm] + H2O [cytoplasm] + L-methionyl-L-alanine [periplasm] => ADP [cytoplasm] + H+ [cytoplasm] + L-methionyl-L-alanine [cytoplasm] + phosphate [cytoplasm]. L-methionyl-L-alanine transport via ABC system, periplasmatic, no gene assigned.
- L-methionine-R-sulfoxide [extracellular] <=> L-methionine-R-sulfoxide [periplasm]. L-methionine-R-sulfoxide diffusion extracellular to periplasm, no gene assigned.
- ATP [cytoplasm] + H2O [cytoplasm] + L-methionine-R-sulfoxide [periplasm] => ADP [cytoplasm] + H+ [cytoplasm] + L-methionine-R-sulfoxide [cytoplasm] + phosphate [cytoplasm]. L-methionine R-oxide transport via ABC system, periplasmatic, no gene assigned.
- L-Methionine Sulfoxide [extracellular] <=> L-Methionine Sulfoxide [periplasm]. L-Methionine Sulfoxide diffusion extracellular to periplasm, no gene assigned.
- ATP [cytoplasm] + H2O [cytoplasm] + L-Methionine Sulfoxide [periplasm] => ADP [cytoplasm] + H+ [cytoplasm] + L-Methionine Sulfoxide [cytoplasm] + phosphate [cytoplasm]. L-methionine S-oxide transport via ABC system, periplasmatic, no gene assigned.
- D-Methionine [extracellular] <=> D-Methionine [periplasm]. D-Methionine diffusion extracellular to periplasm, no gene assigned.
- ATP [cytoplasm] + H2O [cytoplasm] + D-Methionine [periplasm] => ADP [cytoplasm] + H+ [cytoplasm] + D-Methionine [cytoplasm] + phosphate [cytoplasm]. D-methionine transport via ABC system, periplasmatic, no gene assigned.
- L-methionine [extracellular] <=> L-methionine [periplasm]. L-methionine diffusion extracellular to periplasm, no gene assigned.
- ATP [cytoplasm] + H2O [cytoplasm] + L-methionine [periplasm] => ADP [cytoplasm] + H+ [cytoplasm] + L-methionine [cytoplasm] + phosphate [cytoplasm]. L-methionine transport via ABC system, periplasmatic, no gene assigned.
- magnesium [extracellular] <=> magnesium [periplasm]. magnesium diffusion extracellular to periplasm, no gene assigned.
- ATP [cytoplasm] + H2O [cytoplasm] + magnesium [periplasm] => ADP [cytoplasm] + H+ [cytoplasm] + magnesium [cytoplasm] + phosphate [cytoplasm]. magnesium transport via ABC system, periplasmatic, no gene assigned.
- magnesium [cytoplasm] <=> magnesium [periplasm]. magnesium transport in/out via permease (no H+), periplasmatic, no gene assigned.
- Mn2+ [extracellular] <=> Mn2+ [periplasm]. Mn2+ diffusion extracellular to periplasm, no gene assigned.
- ATP [cytoplasm] + H2O [cytoplasm] + Mn2+ [periplasm] => ADP [cytoplasm] + H+ [cytoplasm] + Mn2+ [cytoplasm] + phosphate [cytoplasm]. manganese transport via ABC system, periplasmatic, no gene assigned.
- H+ [periplasm] + Mn2+ [periplasm] => H+ [cytoplasm] + Mn2+ [cytoplasm]. manganese transport in via proton symport, periplasmatic, no gene assigned.
- D-Mannitol [extracellular] <=> D-Mannitol [periplasm]. D-Mannitol diffusion extracellular to periplasm, no gene assigned.
- D-Mannitol [periplasm] + Phosphoenolpyruvate [cytoplasm] => D-Mannitol 1-phosphate [cytoplasm] + Pyruvate [cytoplasm]. mannitol transport via PEP:Pyr PTS, periplasmatic, no gene assigned.
- Sodium [extracellular] <=> Sodium [periplasm]. Sodium diffusion extracellular to periplasm, no gene assigned.
- H+ [periplasm] + Sodium [cytoplasm] <=> H+ [cytoplasm] + Sodium [periplasm]. Sodium Proton Antiporter (H:Na Is 1:1), periplasmatic, no gene assigned.
- Ammonium [periplasm] <=> Ammonium [cytoplasm]. Transport of Ammonium ion, periplasmatic, no gene assigned.
- Ammonium [extracellular] <=> Ammonium [periplasm]. Ammonium diffusion extracellular to periplasm, no gene assigned.
- O2 [periplasm] => O2 [cytoplasm]. O2 transport in via diffusion, periplasmatic, no gene assigned.
- O2 [extracellular] <=> O2 [periplasm]. O2 diffusion extracellular to periplasm, no gene assigned.
- octadecanoate (n-C18:0) [extracellular] <=> octadecanoate (n-C18:0) [periplasm]. octadecanoate (n-C18:0) diffusion extracellular to periplasm, no gene assigned.
- H+ [periplasm] + octadecanoate (n-C18:0) [periplasm] => H+ [cytoplasm] + octadecanoate (n-C18:0) [cytoplasm]. Octadecanoate transport via proton symport, periplasmatic, no gene assigned.
- Lead [extracellular] <=> Lead [periplasm]. Lead diffusion extracellular to periplasm, no gene assigned.
- ATP [cytoplasm] + H2O [cytoplasm] + Lead [cytoplasm] => ADP [cytoplasm] + H+ [cytoplasm] + Lead [periplasm] + phosphate [cytoplasm]. Lead (Pb+2) ABC transporter, periplasmatic, no gene assigned.
- Protoheme [extracellular] <=> Protoheme [periplasm]. Protoheme diffusion extracellular to periplasm, no gene assigned.
- ATP [cytoplasm] + H2O [cytoplasm] + Protoheme [periplasm] => ADP [cytoplasm] + H+ [cytoplasm] + Protoheme [cytoplasm] + phosphate [cytoplasm]. Heme transport via ABC system, periplasmatic, no gene assigned.
- L-phenylalanine [extracellular] <=> L-phenylalanine [periplasm]. L-phenylalanine diffusion extracellular to periplasm, no gene assigned.
- H+ [periplasm] + L-phenylalanine [periplasm] <=> H+ [cytoplasm] + L-phenylalanine [cytoplasm]. L-phenylalanine reversible transport via proton symport, periplasmatic, no gene assigned.
- ATP [cytoplasm] + H2O [cytoplasm] + phosphate [periplasm] => ADP [cytoplasm] + H+ [cytoplasm] + 2 phosphate [cytoplasm]. phosphate transport via ABC system, periplasmatic, no gene assigned.
- H+ [periplasm] + phosphate [periplasm] => H+ [cytoplasm] + phosphate [cytoplasm]. PIt6b irreversible, periplasmatic, no gene assigned.
- 3 Sodium [periplasm] + phosphate [periplasm] => 3 Sodium [cytoplasm] + phosphate [cytoplasm]. PIt7ir, periplasmatic, no gene assigned.
- phosphate [extracellular] <=> phosphate [periplasm]. hydrogenphosphate diffusion extracellular to periplasm, no gene assigned.
- (R)-Pantothenate [extracellular] <=> (R)-Pantothenate [periplasm]. (R)-Pantothenate diffusion extracellular to periplasm, no gene assigned.
- Sodium [periplasm] + (R)-Pantothenate [periplasm] => Sodium [cytoplasm] + (R)-Pantothenate [cytoplasm]. Pantothenate sodium symporter, periplasmatic, no gene assigned.
- H+ [cytoplasm] + Diphosphate [cytoplasm] => H+ [periplasm] + Diphosphate [periplasm]. Diphosphate export via proton symport, periplasmatic, no gene assigned.
- Diphosphate [extracellular] <=> Diphosphate [periplasm]. Diphosphate diffusion extracellular to periplasm, no gene assigned.
- Phenylpropanoate [extracellular] <=> Phenylpropanoate [periplasm]. Phenylpropanoate diffusion extracellular to periplasm, no gene assigned.
- H+ [periplasm] + Phenylpropanoate [periplasm] <=> H+ [cytoplasm] + Phenylpropanoate [cytoplasm]. 3-phenylpropionate transport via proton symport, reversible, periplasmatic, no gene assigned.
- L-proline [extracellular] <=> L-proline [periplasm]. L-proline diffusion extracellular to periplasm, no gene assigned.
- L-proline [periplasm] <=> L-proline [cytoplasm]. Transport of Proline via Pat4, periplasmatic, no gene assigned.
- ATP [cytoplasm] + H2O [cytoplasm] + L-proline [periplasm] => ADP [cytoplasm] + H+ [cytoplasm] + phosphate [cytoplasm] + L-proline [cytoplasm]. L-proline transport via ABC system, periplasmatic, no gene assigned.
- H+ [periplasm] + L-proline [periplasm] => H+ [cytoplasm] + L-proline [cytoplasm]. L proline transport in via proton symport, periplasmatic, no gene assigned.
- Sodium [periplasm] + L-proline [periplasm] => Sodium [cytoplasm] + L-proline [cytoplasm]. Na+/Proline-L Symporter, periplasmatic, no gene assigned.
- Putrescine [extracellular] <=> Putrescine [periplasm]. Putrescine diffusion extracellular to periplasm, no gene assigned.
- ATP [cytoplasm] + H2O [cytoplasm] + Putrescine [periplasm] => ADP [cytoplasm] + H+ [cytoplasm] + phosphate [cytoplasm] + Putrescine [cytoplasm]. Putrescine-ABC transport, periplasmatic (EC 3.6.3.31), no gene assigned.
- H+ [periplasm] + Putrescine [periplasm] => H+ [cytoplasm] + Putrescine [cytoplasm]. putrescine transport in via proton symport, periplasmatic, no gene assigned.
- D-ribose [extracellular] <=> D-ribose [periplasm]. D-ribose diffusion extracellular to periplasm, no gene assigned.
- ATP [cytoplasm] + H2O [cytoplasm] + D-ribose [periplasm] => ADP [cytoplasm] + H+ [cytoplasm] + phosphate [cytoplasm] + D-ribose [cytoplasm]. D-ribose transport via ABC system, periplasmatic (EC 3.6.3.17), no gene assigned.
- ATP [cytoplasm] + H2O [cytoplasm] + D-ribose [cytoplasm] => ADP [cytoplasm] + H+ [cytoplasm] + phosphate [cytoplasm] + D-ribose [periplasm]. D-ribose transport out via ABC system, periplasmatic, no gene assigned.
- Salicin [extracellular] <=> Salicin [periplasm]. Salicin diffusion extracellular to periplasm, no gene assigned.
- Phosphoenolpyruvate [cytoplasm] + Salicin [periplasm] => Pyruvate [cytoplasm] + Salicin 6-phosphate [cytoplasm]. salicin transport via PEP:Pyr PTS, periplasmatic, no gene assigned.
- D-glucitol [extracellular] <=> D-glucitol [periplasm]. D-glucitol diffusion extracellular to periplasm, no gene assigned.
- Phosphoenolpyruvate [cytoplasm] + D-glucitol [periplasm] => Pyruvate [cytoplasm] + D-Sorbitol 6-phosphate [cytoplasm]. D sorbitol transport via PEPPyr PTS, periplasmatic, no gene assigned.
- L-serine [extracellular] <=> L-serine [periplasm]. L-serine diffusion extracellular to periplasm, no gene assigned.
- H+ [periplasm] + L-serine [periplasm] <=> H+ [cytoplasm] + L-serine [cytoplasm]. L-serine reversible transport via proton symport, periplasmatic, no gene assigned.
- Siroheme [extracellular] <=> Siroheme [periplasm]. Siroheme diffusion extracellular to periplasm, no gene assigned.
- ATP [cytoplasm] + H2O [cytoplasm] + Siroheme [periplasm] => ADP [cytoplasm] + H+ [cytoplasm] + phosphate [cytoplasm] + Siroheme [cytoplasm]. Siroheme transport via ABC system, periplasmatic, no gene assigned.
- sulfate [extracellular] <=> sulfate [periplasm]. sulfate diffusion extracellular to periplasm, no gene assigned.
- H+ [periplasm] + sulfate [periplasm] <=> H+ [cytoplasm] + sulfate [cytoplasm]. sulfate transport in via proton symport, periplasmatic, no gene assigned.
- ATP [cytoplasm] + H2O [cytoplasm] + sulfate [periplasm] => ADP [cytoplasm] + H+ [cytoplasm] + phosphate [cytoplasm] + sulfate [cytoplasm]. sulfate transport via ABC system, periplasmatic (EC 3.6.3.25), no gene assigned.
- Spermidine [extracellular] <=> Spermidine [periplasm]. Spermidine diffusion extracellular to periplasm, no gene assigned.
- ATP [cytoplasm] + H2O [cytoplasm] + Spermidine [periplasm] => ADP [cytoplasm] + H+ [cytoplasm] + phosphate [cytoplasm] + Spermidine [cytoplasm]. spermidine transport via ABC system, periplasmatic (EC 3.6.3.31), no gene assigned.
- Stachyose [extracellular] <=> Stachyose [periplasm]. Stachyose diffusion extracellular to periplasm, no gene assigned.
- ATP [cytoplasm] + H2O [cytoplasm] + Stachyose [periplasm] => ADP [cytoplasm] + H+ [cytoplasm] + phosphate [cytoplasm] + Stachyose [cytoplasm]. stachyose transport via ABC system (import), periplasmatic, no gene assigned.
- Succinate [extracellular] <=> Succinate [periplasm]. Succinate diffusion extracellular to periplasm, no gene assigned.
- 3 H+ [periplasm] + Succinate [periplasm] => 3 H+ [cytoplasm] + Succinate [cytoplasm]. Succintate transport via proton symport (3 H), periplasmatic, no gene assigned.
- H+ [periplasm] + Succinate [periplasm] <=> H+ [cytoplasm] + Succinate [cytoplasm]. succinate transport via proton symport, periplasmatic, no gene assigned.
- Sucrose [extracellular] <=> Sucrose [periplasm]. Sucrose diffusion extracellular to periplasm, no gene assigned.
- Phosphoenolpyruvate [cytoplasm] + Sucrose [periplasm] => Pyruvate [cytoplasm] + Sucrose 6-phosphate [cytoplasm]. sucrose transport via PEP:Pyr PTS, periplasmatic, no gene assigned.
- Taurine [extracellular] <=> Taurine [periplasm]. Taurine diffusion extracellular to periplasm, no gene assigned.
- taurocholate [extracellular] <=> taurocholate [periplasm]. Taurocholate diffusion extracellular to periplasm, no gene assigned.
- taurochenodeoxycholate [extracellular] <=> taurochenodeoxycholate [periplasm]. taurochenodeoxycholate diffusion extracellular to periplasm, no gene assigned.
- Thiamin [extracellular] <=> Thiamin [periplasm]. Thiamin diffusion extracellular to periplasm, no gene assigned.
- ATP [cytoplasm] + H2O [cytoplasm] + Thiamin [periplasm] => ADP [cytoplasm] + H+ [cytoplasm] + phosphate [cytoplasm] + Thiamin [cytoplasm]. thiamine transport via ABC system, periplasmatic, no gene assigned.
- Thymidine [extracellular] <=> Thymidine [periplasm]. Thymidine diffusion extracellular to periplasm, no gene assigned.
- H+ [periplasm] + Thymidine [periplasm] <=> H+ [cytoplasm] + Thymidine [cytoplasm]. Thymidine Transport in via Proton Symport Reversible, periplasmatic, no gene assigned.
- Trimethylamine N-oxide [extracellular] <=> Trimethylamine N-oxide [periplasm]. Trimethylamine N-oxide diffusion extracellular to periplasm, no gene assigned.
- trimethylamine [extracellular] <=> trimethylamine [periplasm]. trimethylamine diffusion extracellular to periplasm, no gene assigned.
- Trehalose [extracellular] <=> Trehalose [periplasm]. Trehalose diffusion extracellular to periplasm, no gene assigned.
- Phosphoenolpyruvate [cytoplasm] + Trehalose [periplasm] => Pyruvate [cytoplasm] + alpha,alpha-Trehalose 6-phosphate [cytoplasm]. trehalose transport via PEP:Pyr PTS, periplasmatic (EC 2.7.1.69), no gene assigned.
- L-tryptophan [extracellular] <=> L-tryptophan [periplasm]. L-tryptophan diffusion extracellular to periplasm, no gene assigned.
- H+ [periplasm] + L-tryptophan [periplasm] <=> H+ [cytoplasm] + L-tryptophan [cytoplasm]. L-tryptophan reversible transport via proton symport, periplasmatic, no gene assigned.
- tetradecanoate (n-C14:0) [extracellular] <=> tetradecanoate (n-C14:0) [periplasm]. tetradecanoate (n-C14:0) diffusion extracellular to periplasm, no gene assigned.
- H+ [periplasm] + tetradecanoate (n-C14:0) [periplasm] => H+ [cytoplasm] + tetradecanoate (n-C14:0) [cytoplasm]. Tetradecanoate transport via proton symport, periplasmatic, no gene assigned.
- L-tyrosine [extracellular] <=> L-tyrosine [periplasm]. L-tyrosine diffusion extracellular to periplasm, no gene assigned.
- H+ [periplasm] + L-tyrosine [periplasm] <=> H+ [cytoplasm] + L-tyrosine [cytoplasm]. L-tyrosine reversible transport via proton symport, periplasmatic, no gene assigned.
- uracil [extracellular] <=> uracil [periplasm]. uracil diffusion extracellular to periplasm, no gene assigned.
- H+ [periplasm] + uracil [periplasm] => H+ [cytoplasm] + uracil [cytoplasm]. uracil transport in via proton symport, periplasmatic, no gene assigned.
- Uridine [extracellular] <=> Uridine [periplasm]. Uridine diffusion extracellular to periplasm, no gene assigned.
- H+ [periplasm] + Uridine [periplasm] <=> H+ [cytoplasm] + Uridine [cytoplasm]. Uridine Transport in via Proton Symport Reversible, periplasmatic, no gene assigned.
- L-valine [extracellular] <=> L-valine [periplasm]. L-valine diffusion extracellular to periplasm, no gene assigned.
- H+ [periplasm] + L-valine [periplasm] <=> H+ [cytoplasm] + L-valine [cytoplasm]. L-valine reversible transport via proton symport, periplasmatic, no gene assigned.
- Xanthine [extracellular] <=> Xanthine [periplasm]. Xanthine diffusion extracellular to periplasm, no gene assigned.
- H+ [periplasm] + Xanthine [periplasm] => H+ [cytoplasm] + Xanthine [cytoplasm]. xanthine transport in via proton symport, periplasmatic, no gene assigned.
- aldehydo-D-xylose [extracellular] <=> aldehydo-D-xylose [periplasm]. aldehydo-D-xylose diffusion extracellular to periplasm, no gene assigned.
- aldehydo-D-xylose [periplasm] <=> aldehydo-D-xylose [cytoplasm]. D-Xylose Reversible Transport, periplasmatic, no gene assigned.
- Zinc [extracellular] <=> Zinc [periplasm]. Zinc diffusion extracellular to periplasm, no gene assigned.
- ATP [cytoplasm] + H2O [cytoplasm] + Zinc [periplasm] => ADP [cytoplasm] + H+ [cytoplasm] + phosphate [cytoplasm] + Zinc [cytoplasm]. zinc transport via ABC system, periplasmatic (EC 3.6.3.5), no gene assigned.